Nucleotide metabolism - Lactobacillus helveticus R0052
KEGG pathway lhr01232
Organism: Lactobacillus helveticus R0052 (Prokaryotes > Bacteria > Bacilli > Lactobacillus)
Derived from the reference map by orthology, which does not show that the pathway is active here.
Class: Pathway map

## Guanine ribonucleotide biosynthesis, IMP => GDP,GTP (module M00050, partly present)
(1) IMP => Xanthosine 5'-phosphate. IMP + NAD+ + H2O <=> Xanthosine 5'-phosphate + NADH + H+ (R01130, EC 1.1.1.205). Catalysed by IMP dehydrogenase: R0052_01140.
(2) Xanthosine 5'-phosphate => GMP. ATP + Xanthosine 5'-phosphate + Ammonia <=> AMP + Diphosphate + GMP (R01230, EC 6.3.5.2). Catalysed by GMP synthase (glutamine-hydrolysing): guaA (R0052_01385). Alternatively: ATP + Xanthosine 5'-phosphate + L-Glutamine + H2O <=> AMP + Diphosphate + GMP + L-Glutamate (R01231, EC 6.3.5.2). Catalysed by GMP synthase (glutamine-hydrolysing): guaA.
(3) GMP <=> GDP. ATP + GMP <=> ADP + GDP (R00332, EC 2.7.4.8). Catalysed by guanylate kinase: gmk (R0052_04450), R0052_10320.
(4) GDP <=> GTP. Reaction R00330. No gene is listed for this step.

## Deoxyribonucleotide biosynthesis, ADP/GDP/CDP/UDP => dATP/dGTP/dCTP/dUTP (module M00053, partly present)
(1) ADP => dADP. dADP + Thioredoxin disulfide + H2O <=> Thioredoxin + ADP (R02017, EC 1.17.4.1). Catalysed by ribonucleoside-diphosphate reductase alpha chain: R0052_10880; ribonucleoside-diphosphate reductase beta chain: R0052_10890.
(2) dADP <=> dATP. Reaction R01137. No gene is listed for this step.
(3) New starting compound: GDP => dGDP. dGDP + Thioredoxin disulfide + H2O <=> GDP + Thioredoxin (R02019, EC 1.17.4.1). Catalysed by ribonucleoside-diphosphate reductase alpha chain: R0052_10880; ribonucleoside-diphosphate reductase beta chain: R0052_10890.
(4) dGDP <=> dGTP. Reaction R01857. No gene is listed for this step.
(5) New starting compound: CDP => dCDP. dCDP + Thioredoxin disulfide + H2O <=> Thioredoxin + CDP (R02024, EC 1.17.4.1). Catalysed by ribonucleoside-diphosphate reductase alpha chain: R0052_10880; ribonucleoside-diphosphate reductase beta chain: R0052_10890.
(6) dCDP <=> dCTP. Reaction R02326. No gene is listed for this step.
(7) New starting compound: UDP <=> dUDP. dUDP + Thioredoxin disulfide + H2O <=> Thioredoxin + UDP (R02018, EC 1.17.4.1). Catalysed by ribonucleoside-diphosphate reductase alpha chain: R0052_10880; ribonucleoside-diphosphate reductase beta chain: R0052_10890.
(8) dUDP <=> dUTP. Reaction R02331. No gene is listed for this step.

## Adenine ribonucleotide biosynthesis, IMP => ADP,ATP (module M00049, partly present)
(1) IMP => N6-(1,2-Dicarboxyethyl)-AMP. GTP + IMP + L-Aspartate <=> GDP + Orthophosphate + N6-(1,2-Dicarboxyethyl)-AMP (R01135, EC 6.3.4.4). Catalysed by adenylosuccinate synthase: R0052_11425.
(2) N6-(1,2-Dicarboxyethyl)-AMP => AMP. N6-(1,2-Dicarboxyethyl)-AMP <=> Fumarate + AMP (R01083, EC 4.3.2.2). Catalysed by adenylosuccinate lyase: R0052_11420.
(3) AMP <=> ADP. ATP + AMP <=> 2 ADP (R00127, EC 2.7.4.3). Catalysed by adenylate kinase: adk (R0052_01720).
(4) ADP <=> ATP. Reaction R00331. No gene is listed for this step.

## Pyrimidine ribonucleotide biosynthesis, UMP => UDP/UTP,CDP/CTP (module M00052, partly present)
(1) UMP <=> UDP. ATP + UMP <=> ADP + UDP (R00158, EC 2.7.4.22). Catalysed by uridylate kinase: pyrH (R0052_04730).
(2) UDP <=> UTP. Reaction R00156. No gene is listed for this step.
(3) UTP => CTP. ATP + UTP + Ammonia <=> ADP + Orthophosphate + CTP (R00571, EC 6.3.4.2). Catalysed by CTP synthase: pyrG (R0052_01320). Alternatively: ATP + UTP + L-Glutamine + H2O <=> ADP + Orthophosphate + CTP + L-Glutamate (R00573, EC 6.3.4.2). Catalysed by CTP synthase: pyrG.
(4) CTP <=> CDP. Reaction R00570. No gene is listed for this step.

## Pyrimidine deoxyribonucleotide biosynthesis, UDP => dTTP (module M00938, partly present)
(1) UDP <=> dUDP. Reaction R02018 (R0052_10880, R0052_10890), as in step 7 of module M00053.
(2) dUDP <=> dUTP. Reaction R02331. No gene is listed for this step.
(3) dUTP => dUMP. dUTP + H2O <=> dUMP + Diphosphate (R02100, EC 3.6.1.23). Catalysed by dUTP diphosphatase: R0052_01870.
(4) dUMP => dTMP. dUMP + 5,10-Methylenetetrahydrofolate <=> Dihydrofolate + dTMP (R02101, EC 2.1.1.45). Catalysed by thymidylate synthase: thyA (R0052_07180).
(5) dTMP => dTDP. Reaction R02094. No gene is listed for this step.
(6) dTDP <=> dTTP. Reaction R02093. No gene is listed for this step.

## Further reactions
- IMP => Inosine. IMP + H2O <=> Inosine + Orthophosphate (R01126, EC 3.1.3.5). Catalysed by 5'-nucleotidase: R0052_03845, R0052_06030.
- AMP => Adenosine. AMP + H2O <=> Adenosine + Orthophosphate (R00183, EC 3.1.3.5). Catalysed by 5'-nucleotidase: R0052_03845, R0052_06030.
- Adenosine => Inosine. Adenosine + H2O <=> Inosine + Ammonia (R01560, EC 3.5.4.4). Catalysed by adenosine deaminase: R0052_09635.
- GMP => Guanosine. GMP + H2O <=> Guanosine + Orthophosphate (R01227, EC 3.1.3.5). Catalysed by 5'-nucleotidase: R0052_03845, R0052_06030.
- Adenine <=> AMP. AMP + Diphosphate <=> Adenine + 5-Phospho-alpha-D-ribose 1-diphosphate (R00190, EC 2.4.2.7). Catalysed by adenine phosphoribosyltransferase: R0052_04865, R0052_10960.
- Hypoxanthine => IMP. IMP + Diphosphate <=> Hypoxanthine + 5-Phospho-alpha-D-ribose 1-diphosphate (R01132, EC 2.4.2.8). Catalysed by hypoxanthine phosphoribosyltransferase: R0052_05885, R0052_08720.
- GMP => IMP. IMP + Ammonia + NADP+ <=> GMP + NADPH + H+ (R01134, EC 1.7.1.7). Catalysed by GMP reductase: R0052_11430.
- Deoxyguanosine => dGMP. ATP + Deoxyguanosine <=> ADP + dGMP (R01967, EC 2.7.1.113). Catalysed by deoxyguanosine kinase: R0052_11815.
- dGMP => Deoxyguanosine. dGMP + H2O <=> Deoxyguanosine + Orthophosphate (R01968, EC 3.1.3.5). Catalysed by 5'-nucleotidase: R0052_03845, R0052_06030.
- Guanine => GMP. GMP + Diphosphate <=> Guanine + 5-Phospho-alpha-D-ribose 1-diphosphate (R01229, EC 2.4.2.22, 2.4.2.8). Catalysed by hypoxanthine phosphoribosyltransferase: R0052_05885, R0052_08720; xanthine phosphoribosyltransferase: R0052_01355.
- dGMP <=> dGDP. ATP + dGMP <=> ADP + dGDP (R02090, EC 2.7.4.8). Catalysed by guanylate kinase: gmk, R0052_10320.
- Uracil => UMP. UMP + Diphosphate <=> Uracil + 5-Phospho-alpha-D-ribose 1-diphosphate (R00966, EC 2.4.2.9). Catalysed by uracil phosphoribosyltransferase: upp (R0052_07920); pyrimidine operon attenuation protein / uracil phosphoribosyltransferase: R0052_04260, R0052_08995.
- UMP => Uridine. UMP + H2O <=> Uridine + Orthophosphate (R00963, EC 3.1.3.5). Catalysed by 5'-nucleotidase: R0052_03845, R0052_06030.
- Uridine => UMP. ATP + Uridine <=> ADP + UMP (R00964, EC 2.7.1.48). Catalysed by uridine kinase: R0052_08925.
- Uridine => UMP. GTP + Uridine <=> GDP + UMP (R00968, EC 2.7.1.48). Catalysed by uridine kinase: R0052_08925.
- CMP => Cytidine. CMP + H2O <=> Cytidine + Orthophosphate (R00511, EC 3.1.3.5). Catalysed by 5'-nucleotidase: R0052_03845, R0052_06030.
- Cytidine => CMP. ATP + Cytidine <=> ADP + CMP (R00513, EC 2.7.1.48). Catalysed by uridine kinase: R0052_08925.
- CMP <=> CDP. ATP + CMP <=> ADP + CDP (R00512, EC 2.7.4.25). Catalysed by CMP/dCMP kinase: cmk (R0052_06735).
- Cytidine => CMP. GTP + Cytidine <=> GDP + CMP (R00517, EC 2.7.1.48). Catalysed by uridine kinase: R0052_08925.
- Cytidine => Uridine. Cytidine + H2O <=> Uridine + Ammonia (R01878, EC 3.5.4.5). Catalysed by cytidine deaminase: R0052_06345.
- dCMP => dUMP. dCMP + H2O <=> dUMP + Ammonia (R01663, EC 3.5.4.12). Catalysed by dCMP deaminase: R0052_01195.
- dUMP => Deoxyuridine. dUMP + H2O <=> Deoxyuridine + Orthophosphate (R02102, EC 3.1.3.5). Catalysed by 5'-nucleotidase: R0052_03845, R0052_06030.
- Deoxyuridine => dUMP. ATP + Deoxyuridine <=> ADP + dUMP (R02099, EC 2.7.1.21). Catalysed by thymidine kinase: R0052_07940.
- dCMP => Deoxycytidine. dCMP + H2O <=> Deoxycytidine + Orthophosphate (R01664, EC 3.1.3.5). Catalysed by 5'-nucleotidase: R0052_03845, R0052_06030.
- dCMP <=> dCDP. ATP + dCMP <=> ADP + dCDP (R01665, EC 2.7.4.25). Catalysed by CMP/dCMP kinase: cmk.
- Deoxycytidine => Deoxyuridine. Deoxycytidine + H2O <=> Deoxyuridine + Ammonia (R02485, EC 3.5.4.5). Catalysed by cytidine deaminase: R0052_06345.
- dTMP => Thymidine. dTMP + H2O <=> Thymidine + Orthophosphate (R01569, EC 3.1.3.5). Catalysed by 5'-nucleotidase: R0052_03845, R0052_06030.
- Thymidine => dTMP. ATP + Thymidine <=> ADP + dTMP (R01567, EC 2.7.1.21). Catalysed by thymidine kinase: R0052_07940.
- Xanthine => Xanthosine 5'-phosphate. Xanthosine 5'-phosphate + Diphosphate <=> Xanthine + 5-Phospho-alpha-D-ribose 1-diphosphate (R02142, EC 2.4.2.22, 2.4.2.8). Catalysed by hypoxanthine phosphoribosyltransferase: R0052_05885, R0052_08720; xanthine phosphoribosyltransferase: R0052_01355.
- Xanthosine 5'-phosphate => Xanthosine. Xanthosine 5'-phosphate + H2O <=> Xanthosine + Orthophosphate (R02719, EC 3.1.3.5). Catalysed by 5'-nucleotidase: R0052_03845, R0052_06030.
- ATP => dATP. dATP + Thioredoxin disulfide + H2O <=> ATP + Thioredoxin (R02014, EC 1.17.4.2). Catalysed by ribonucleoside-triphosphate reductase (thioredoxin): R0052_00325.
- ATP => dATP. ATP + Formate <=> dATP + CO2 + H2O (R11634, EC 1.1.98.6). Catalysed by ribonucleoside-triphosphate reductase (formate): R0052_00900.
- GTP => dGTP. dGTP + Thioredoxin disulfide + H2O <=> GTP + Thioredoxin (R02020, EC 1.17.4.2). Catalysed by ribonucleoside-triphosphate reductase (thioredoxin): R0052_00325.
- GTP => dGTP. GTP + Formate <=> dGTP + CO2 + H2O (R11633, EC 1.1.98.6). Catalysed by ribonucleoside-triphosphate reductase (formate): R0052_00900.
- UTP => dUTP. dUTP + Thioredoxin disulfide + H2O <=> UTP + Thioredoxin (R02023, EC 1.17.4.2). Catalysed by ribonucleoside-triphosphate reductase (thioredoxin): R0052_00325.
- UTP => dUTP. UTP + Formate <=> dUTP + CO2 + H2O (R11635, EC 1.1.98.6). Catalysed by ribonucleoside-triphosphate reductase (formate): R0052_00900.
- CTP => dCTP. dCTP + Thioredoxin disulfide + H2O <=> CTP + Thioredoxin (R02022, EC 1.17.4.2). Catalysed by ribonucleoside-triphosphate reductase (thioredoxin): R0052_00325.
- CTP => dCTP. CTP + Formate <=> dCTP + CO2 + H2O (R11636, EC 1.1.98.6). Catalysed by ribonucleoside-triphosphate reductase (formate): R0052_00900.
- XTP => Xanthosine 5'-phosphate. XTP + H2O <=> Xanthosine 5'-phosphate + Diphosphate (R02720, EC 3.6.1.66). Catalysed by XTP/dITP diphosphohydrolase: R0052_02560, R0052_06240.
- dITP => 2'-Deoxyinosine 5'-phosphate. dITP + H2O <=> 2'-Deoxyinosine 5'-phosphate + Diphosphate (R03531, EC 3.6.1.66). Catalysed by XTP/dITP diphosphohydrolase: R0052_02560, R0052_06240.
- 2'-Deoxyinosine 5'-phosphate => Deoxyinosine. 2'-Deoxyinosine 5'-phosphate + H2O <=> Deoxyinosine + Orthophosphate (R12958, EC 3.1.3.5). Catalysed by 5'-nucleotidase: R0052_03845, R0052_06030.
- dAMP <=> dADP. ATP + dAMP <=> ADP + dADP (R01547, EC 2.7.4.3). Catalysed by adenylate kinase: adk.
- dAMP => Deoxyadenosine. dAMP + H2O <=> Deoxyadenosine + Orthophosphate (R02088, EC 3.1.3.5). Catalysed by 5'-nucleotidase: R0052_03845, R0052_06030.
- Deoxyadenosine => dAMP. ATP + Deoxyadenosine <=> ADP + dAMP (R02089, EC 2.7.1.76). Catalysed by deoxyadenosine kinase: R0052_11810.
- Deoxyadenosine => Deoxyinosine. Deoxyadenosine + H2O <=> Deoxyinosine + Ammonia (R02556, EC 3.5.4.4). Catalysed by adenosine deaminase: R0052_09635.
